Glycerolipid metabolism in Saccharomyces cerevisiae S288C (part 2 of 2)
Subsystem of The Consensus Genome-Scale Metabolic Model of Yeast (hongzhonglu/digital_cell_course), a genome-scale metabolic model of Saccharomyces cerevisiae S288C. It holds 176 reactions and 21 genes.

84. lysoPE (1-18:1) oleoyl-CoA acyltransferase, lipid particle, EC 3.1.1.3
   oleoyl-CoA + 1-acylglycerophosphoethanolamine (18:1) => coenzyme A + phosphatidylethanolamine (1-18:1, 2-18:1)  (lipid particle)
   Genes: TGL3 [YMR313C]
   Evidence: PMID 20016004

85. PE phospholipase A2 (1-18:1, 2-18:1), lipid particle, EC 3.1.1.3
   H2O + phosphatidylethanolamine (1-18:1, 2-18:1) => H+ + oleate + 1-acylglycerophosphoethanolamine (18:1)  (lipid particle)
   Genes: TGL4 [YKR089C]
   Evidence: PMID 22345606

86. PA kinase (1-16:0, 2-16:1), Golgi membrane
   phosphatidate (1-16:0, 2-16:1) + H+ + ATP <=> ADP + 1,2-diacylglycerol 3-diphosphate (1-16:0, 2-16:1)  (Golgi membrane)
   Note: model.S(1640,2934) curated (PR #222)

87. PA kinase (1-16:1, 2-16:1), Golgi membrane
   phosphatidate (1-16:1, 2-16:1) + H+ + ATP <=> ADP + 1,2-diacylglycerol 3-diphosphate (1-16:1, 2-16:1)  (Golgi membrane)
   Note: model.S(1640,2935) curated (PR #222)

88. PA kinase (1-18:0, 2-16:1), Golgi membrane
   phosphatidate (1-18:0, 2-16:1) + H+ + ATP <=> ADP + 1,2-diacylglycerol 3-diphosphate (1-18:0, 2-16:1)  (Golgi membrane)
   Note: model.S(1640,2936) curated (PR #222)

89. PA kinase (1-18:1, 2-16:1), Golgi membrane
   phosphatidate (1-18:1, 2-16:1) + H+ + ATP <=> ADP + 1,2-diacylglycerol 3-diphosphate (1-18:1, 2-16:1)  (Golgi membrane)
   Note: model.S(1640,2937) curated (PR #222)

90. PA kinase (1-16:0, 2-18:1), Golgi membrane
   phosphatidate (1-16:0, 2-18:1) + H+ + ATP <=> ADP + 1,2-diacylglycerol 3-diphosphate (1-16:0, 2-18:1)  (Golgi membrane)
   Note: model.S(1640,2938) curated (PR #222)

91. PA kinase (1-16:1, 2-18:1), Golgi membrane
   phosphatidate (1-16:1, 2-18:1) + H+ + ATP <=> ADP + 1,2-diacylglycerol 3-diphosphate (1-16:1, 2-18:1)  (Golgi membrane)
   Note: model.S(1640,2939) curated (PR #222)

92. PA kinase (1-18:0, 2-18:1), Golgi membrane
   phosphatidate (1-18:0, 2-18:1) + H+ + ATP <=> ADP + 1,2-diacylglycerol 3-diphosphate (1-18:0, 2-18:1)  (Golgi membrane)
   Note: model.S(1640,2940) curated (PR #222)

93. PA kinase (1-18:1, 2-18:1), Golgi membrane
   phosphatidate (1-18:1, 2-18:1) + H+ + ATP <=> ADP + 1,2-diacylglycerol 3-diphosphate (1-18:1, 2-18:1)  (Golgi membrane)
   Note: model.S(1640,2941) curated (PR #222)

94. PA kinase (1-16:0, 2-16:1), vacuolar membrane
   phosphatidate (1-16:0, 2-16:1) + H+ + ATP <=> ADP + 1,2-diacylglycerol 3-diphosphate (1-16:0, 2-16:1)  (vacuolar membrane)
   Note: model.S(1658,2942) curated (PR #222)

95. PA kinase (1-16:1, 2-16:1), vacuolar membrane
   phosphatidate (1-16:1, 2-16:1) + H+ + ATP <=> ADP + 1,2-diacylglycerol 3-diphosphate (1-16:1, 2-16:1)  (vacuolar membrane)
   Note: model.S(1658,2943) curated (PR #222)

96. PA kinase (1-18:0, 2-16:1), vacuolar membrane
   phosphatidate (1-18:0, 2-16:1) + H+ + ATP <=> ADP + 1,2-diacylglycerol 3-diphosphate (1-18:0, 2-16:1)  (vacuolar membrane)
   Note: model.S(1658,2944) curated (PR #222)

97. PA kinase (1-18:1, 2-16:1), vacuolar membrane
   phosphatidate (1-18:1, 2-16:1) + H+ + ATP <=> ADP + 1,2-diacylglycerol 3-diphosphate (1-18:1, 2-16:1)  (vacuolar membrane)
   Note: model.S(1658,2945) curated (PR #222)

98. PA kinase (1-16:0, 2-18:1), vacuolar membrane
   phosphatidate (1-16:0, 2-18:1) + H+ + ATP <=> ADP + 1,2-diacylglycerol 3-diphosphate (1-16:0, 2-18:1)  (vacuolar membrane)
   Note: model.S(1658,2946) curated (PR #222)

99. PA kinase (1-16:1, 2-18:1), vacuolar membrane
   phosphatidate (1-16:1, 2-18:1) + H+ + ATP <=> ADP + 1,2-diacylglycerol 3-diphosphate (1-16:1, 2-18:1)  (vacuolar membrane)
   Note: model.S(1658,2947) curated (PR #222)

100. PA kinase (1-18:0, 2-18:1), vacuolar membrane
   phosphatidate (1-18:0, 2-18:1) + H+ + ATP <=> ADP + 1,2-diacylglycerol 3-diphosphate (1-18:0, 2-18:1)  (vacuolar membrane)
   Note: model.S(1658,2948) curated (PR #222)

101. PA kinase (1-18:1, 2-18:1), vacuolar membrane
   phosphatidate (1-18:1, 2-18:1) + H+ + ATP <=> ADP + 1,2-diacylglycerol 3-diphosphate (1-18:1, 2-18:1)  (vacuolar membrane)
   Note: model.S(1658,2949) curated (PR #222)

102. D-Glyceraldehyde:NAD+ oxidoreductase, EC 1.2.1.3
   D-glyceraldehyde + H2O + NAD <=> 2 H+ + NADH + D-Glycerate  (cytoplasm)
   Genes: HFD1 [YMR110C]
   Note: added after new annotation (PR #142)

103. Glycerol-2-phosphate phosphohydrolase, EC 3.1.3.19
   H2O + glycerol 2-phosphate(2-) => glycerol + phosphate  (cytoplasm)
   Note: added after the Biolog update (PR #149); rhea:13105;glycerol 2-phosphate(2-)_P Source

104. glycerol-1-phosphate phosphohydrolase
   H2O + glycerol 1-phosphate => glycerol + phosphate  (cytoplasm)
   Genes: GPP1 [YIL053W] or GPP2 [YER062C]
   Note: added after the Biolog update (PR #149); glycerol 1-phosphate_P Source

105. diacylglycerol acyltransferase (1-16:0, 2-16:1, 3-16:0), lipid particle, EC 2.3.1.20, 2.3.1.22
   palmitoyl-CoA + diglyceride (1-16:0, 2-16:1) => coenzyme A + triglyceride (1-16:0, 2-16:1, 3-16:0)  (lipid particle)
   Genes: DGA1 [YOR245C]
   Evidence: PMID 22345606

106. TAG lipase (1-16:0, 2-16:1, 3-16:0), lipid particle, EC 3.1.1.-, 3.1.1.3
   triglyceride (1-16:0, 2-16:1, 3-16:0) + H2O => H+ + palmitate + diglyceride (1-16:0, 2-16:1)  (lipid particle)
   Genes: LDH1 [YBR204C] or TGL4 [YKR089C] or TGL3 [YMR313C] or TGL5 [YOR081C] or ATG15 [YCR068W]
   Evidence: PMID 22345606

107. diacylglycerol acyltransferase (1-16:0, 2-16:1, 3-16:1), lipid particle, EC 2.3.1.20, 2.3.1.22
   palmitoleoyl-CoA(4-) + diglyceride (1-16:0, 2-16:1) => coenzyme A + triglyceride (1-16:0, 2-16:1, 3-16:1)  (lipid particle)
   Genes: DGA1 [YOR245C]
   Evidence: PMID 22345606

108. TAG lipase (1-16:0, 2-16:1, 3-16:1), lipid particle, EC 3.1.1.-, 3.1.1.3
   triglyceride (1-16:0, 2-16:1, 3-16:1) + H2O => H+ + palmitoleate + diglyceride (1-16:0, 2-16:1)  (lipid particle)
   Genes: LDH1 [YBR204C] or TGL4 [YKR089C] or TGL3 [YMR313C] or TGL5 [YOR081C]
   Evidence: PMID 22345606

109. diacylglycerol acyltransferase (1-16:0, 2-16:1, 3-18:0), lipid particle, EC 2.3.1.20, 2.3.1.22
   stearoyl-CoA + diglyceride (1-16:0, 2-16:1) => coenzyme A + triglyceride (1-16:0, 2-16:1, 3-18:0)  (lipid particle)
   Genes: DGA1 [YOR245C]
   Evidence: PMID 22345606

110. TAG lipase (1-16:0, 2-16:1, 3-18:0), lipid particle, EC 3.1.1.-, 3.1.1.3
   triglyceride (1-16:0, 2-16:1, 3-18:0) + H2O => H+ + stearate + diglyceride (1-16:0, 2-16:1)  (lipid particle)
   Genes: LDH1 [YBR204C] or TGL4 [YKR089C] or TGL3 [YMR313C] or TGL5 [YOR081C]
   Evidence: PMID 22345606

111. diacylglycerol acyltransferase (1-16:0, 2-16:1, 3-18:1), lipid particle, EC 2.3.1.20, 2.3.1.22
   oleoyl-CoA + diglyceride (1-16:0, 2-16:1) => coenzyme A + triglyceride (1-16:0, 2-16:1, 3-18:1)  (lipid particle)
   Genes: DGA1 [YOR245C]
   Evidence: PMID 22345606

112. TAG lipase (1-16:0, 2-16:1, 3-18:1), lipid particle, EC 3.1.1.-, 3.1.1.3
   triglyceride (1-16:0, 2-16:1, 3-18:1) + H2O => H+ + oleate + diglyceride (1-16:0, 2-16:1)  (lipid particle)
   Genes: LDH1 [YBR204C] or TGL4 [YKR089C] or TGL3 [YMR313C] or TGL5 [YOR081C]
   Evidence: PMID 22345606

113. DAG lipase (1-16:0, 2-16:1), lipid particle, EC 3.1.1.3
   diglyceride (1-16:0, 2-16:1) + H2O => H+ + palmitoleate + 1-monoglyceride (16:0)  (lipid particle)
   Genes: TGL3 [YMR313C]
   Evidence: PMID 22345606

114. diacylglycerol acyltransferase (1-16:0, 2-18:1, 3-16:0), lipid particle, EC 2.3.1.20, 2.3.1.22
   palmitoyl-CoA + diglyceride (1-16:0, 2-18:1) => coenzyme A + triglyceride (1-16:0, 2-18:1, 3-16:0)  (lipid particle)
   Genes: DGA1 [YOR245C]
   Evidence: PMID 22345606

115. TAG lipase (1-16:0, 2-18:1, 3-16:0), lipid particle, EC 3.1.1.-, 3.1.1.3
   triglyceride (1-16:0, 2-18:1, 3-16:0) + H2O => H+ + palmitate + diglyceride (1-16:0, 2-18:1)  (lipid particle)
   Genes: LDH1 [YBR204C] or TGL4 [YKR089C] or TGL3 [YMR313C] or TGL5 [YOR081C]
   Evidence: PMID 22345606

116. diacylglycerol acyltransferase (1-16:0, 2-18:1, 3-16:1), lipid particle, EC 2.3.1.20, 2.3.1.22
   palmitoleoyl-CoA(4-) + diglyceride (1-16:0, 2-18:1) => coenzyme A + triglyceride (1-16:0, 2-18:1, 3-16:1)  (lipid particle)
   Genes: DGA1 [YOR245C]
   Evidence: PMID 22345606

117. TAG lipase (1-16:0, 2-18:1, 3-16:1), lipid particle, EC 3.1.1.-, 3.1.1.3
   triglyceride (1-16:0, 2-18:1, 3-16:1) + H2O => H+ + palmitoleate + diglyceride (1-16:0, 2-18:1)  (lipid particle)
   Genes: LDH1 [YBR204C] or TGL4 [YKR089C] or TGL3 [YMR313C] or TGL5 [YOR081C]
   Evidence: PMID 22345606

118. diacylglycerol acyltransferase (1-16:0, 2-18:1, 3-18:0), lipid particle, EC 2.3.1.20, 2.3.1.22
   stearoyl-CoA + diglyceride (1-16:0, 2-18:1) => coenzyme A + triglyceride (1-16:0, 2-18:1, 3-18:0)  (lipid particle)
   Genes: DGA1 [YOR245C]
   Evidence: PMID 22345606

119. TAG lipase (1-16:0, 2-18:1, 3-18:0), lipid particle, EC 3.1.1.-, 3.1.1.3
   triglyceride (1-16:0, 2-18:1, 3-18:0) + H2O => H+ + stearate + diglyceride (1-16:0, 2-18:1)  (lipid particle)
   Genes: LDH1 [YBR204C] or TGL4 [YKR089C] or TGL3 [YMR313C] or TGL5 [YOR081C]
   Evidence: PMID 22345606

120. diacylglycerol acyltransferase (1-16:0, 2-18:1, 3-18:1), lipid particle, EC 2.3.1.20, 2.3.1.22
   oleoyl-CoA + diglyceride (1-16:0, 2-18:1) => coenzyme A + triglyceride (1-16:0, 2-18:1, 3-18:1)  (lipid particle)
   Genes: DGA1 [YOR245C]
   Evidence: PMID 22345606

121. TAG lipase (1-16:0, 2-18:1, 3-18:1), lipid particle, EC 3.1.1.-, 3.1.1.3
   triglyceride (1-16:0, 2-18:1, 3-18:1) + H2O => H+ + oleate + diglyceride (1-16:0, 2-18:1)  (lipid particle)
   Genes: LDH1 [YBR204C] or TGL4 [YKR089C] or TGL3 [YMR313C] or TGL5 [YOR081C]
   Evidence: PMID 22345606

122. DAG lipase (1-16:0, 2-18:1), lipid particle, EC 3.1.1.3
   diglyceride (1-16:0, 2-18:1) + H2O => H+ + oleate + 1-monoglyceride (16:0)  (lipid particle)
   Genes: TGL3 [YMR313C]
   Evidence: PMID 22345606

123. diacylglycerol acyltransferase (1-16:1, 2-16:1, 3-16:0), lipid particle, EC 2.3.1.20, 2.3.1.22
   palmitoyl-CoA + diglyceride (1-16:1, 2-16:1) => coenzyme A + triglyceride (1-16:1, 2-16:1, 3-16:0)  (lipid particle)
   Genes: DGA1 [YOR245C]
   Evidence: PMID 22345606

124. TAG lipase (1-16:1, 2-16:1, 3-16:0), lipid particle, EC 3.1.1.-, 3.1.1.3
   triglyceride (1-16:1, 2-16:1, 3-16:0) + H2O => H+ + palmitate + diglyceride (1-16:1, 2-16:1)  (lipid particle)
   Genes: LDH1 [YBR204C] or TGL4 [YKR089C] or TGL3 [YMR313C] or TGL5 [YOR081C]
   Evidence: PMID 22345606

125. diacylglycerol acyltransferase (1-16:1, 2-16:1, 3-16:1), lipid particle, EC 2.3.1.20, 2.3.1.22
   palmitoleoyl-CoA(4-) + diglyceride (1-16:1, 2-16:1) => coenzyme A + triglyceride (1-16:1, 2-16:1, 3-16:1)  (lipid particle)
   Genes: DGA1 [YOR245C]
   Evidence: PMID 22345606

126. TAG lipase (1-16:1, 2-16:1, 3-16:1), lipid particle, EC 3.1.1.-, 3.1.1.3
   triglyceride (1-16:1, 2-16:1, 3-16:1) + H2O => H+ + palmitoleate + diglyceride (1-16:1, 2-16:1)  (lipid particle)
   Genes: LDH1 [YBR204C] or TGL4 [YKR089C] or TGL3 [YMR313C] or TGL5 [YOR081C]
   Evidence: PMID 22345606

127. diacylglycerol acyltransferase (1-16:1, 2-16:1, 3-18:0), lipid particle, EC 2.3.1.20, 2.3.1.22
   stearoyl-CoA + diglyceride (1-16:1, 2-16:1) => coenzyme A + triglyceride (1-16:1, 2-16:1, 3-18:0)  (lipid particle)
   Genes: DGA1 [YOR245C]
   Evidence: PMID 22345606

128. TAG lipase (1-16:1, 2-16:1, 3-18:0), lipid particle, EC 3.1.1.-, 3.1.1.3
   triglyceride (1-16:1, 2-16:1, 3-18:0) + H2O => H+ + stearate + diglyceride (1-16:1, 2-16:1)  (lipid particle)
   Genes: LDH1 [YBR204C] or TGL4 [YKR089C] or TGL3 [YMR313C] or TGL5 [YOR081C]
   Evidence: PMID 22345606

129. diacylglycerol acyltransferase (1-16:1, 2-16:1, 3-18:1), lipid particle, EC 2.3.1.20, 2.3.1.22
   oleoyl-CoA + diglyceride (1-16:1, 2-16:1) => coenzyme A + triglyceride (1-16:1, 2-16:1, 3-18:1)  (lipid particle)
   Genes: DGA1 [YOR245C]
   Evidence: PMID 22345606

130. TAG lipase (1-16:1, 2-16:1, 3-18:1), lipid particle, EC 3.1.1.-, 3.1.1.3
   triglyceride (1-16:1, 2-16:1, 3-18:1) + H2O => H+ + oleate + diglyceride (1-16:1, 2-16:1)  (lipid particle)
   Genes: LDH1 [YBR204C] or TGL4 [YKR089C] or TGL3 [YMR313C] or TGL5 [YOR081C]
   Evidence: PMID 22345606

131. DAG lipase (1-16:1, 2-16:1), lipid particle, EC 3.1.1.3
   diglyceride (1-16:1, 2-16:1) + H2O => H+ + palmitoleate + 1-monoglyceride (16:1)  (lipid particle)
   Genes: ATG15 [YCR068W] or TGL3 [YMR313C]
   Evidence: PMID 22345606

132. diacylglycerol acyltransferase (1-16:1, 2-18:1, 3-16:0), lipid particle, EC 2.3.1.20, 2.3.1.22
   palmitoyl-CoA + diglyceride (1-16:1, 2-18:1) => coenzyme A + triglyceride (1-16:1, 2-18:1, 3-16:0)  (lipid particle)
   Genes: DGA1 [YOR245C]
   Evidence: PMID 22345606

133. TAG lipase (1-16:1, 2-18:1, 3-16:0), lipid particle, EC 3.1.1.-, 3.1.1.3
   triglyceride (1-16:1, 2-18:1, 3-16:0) + H2O => H+ + palmitate + diglyceride (1-16:1, 2-18:1)  (lipid particle)
   Genes: LDH1 [YBR204C] or TGL4 [YKR089C] or TGL3 [YMR313C] or TGL5 [YOR081C]
   Evidence: PMID 22345606

134. diacylglycerol acyltransferase (1-16:1, 2-18:1, 3-16:1), lipid particle, EC 2.3.1.20, 2.3.1.22
   palmitoleoyl-CoA(4-) + diglyceride (1-16:1, 2-18:1) => coenzyme A + triglyceride (1-16:1, 2-18:1, 3-16:1)  (lipid particle)
   Genes: DGA1 [YOR245C]
   Evidence: PMID 22345606

135. TAG lipase (1-16:1, 2-18:1, 3-16:1), lipid particle, EC 3.1.1.-, 3.1.1.3
   triglyceride (1-16:1, 2-18:1, 3-16:1) + H2O => H+ + palmitoleate + diglyceride (1-16:1, 2-18:1)  (lipid particle)
   Genes: LDH1 [YBR204C] or TGL4 [YKR089C] or TGL3 [YMR313C] or TGL5 [YOR081C]
   Evidence: PMID 22345606

136. diacylglycerol acyltransferase (1-16:1, 2-18:1, 3-18:0), lipid particle, EC 2.3.1.20, 2.3.1.22
   stearoyl-CoA + diglyceride (1-16:1, 2-18:1) => coenzyme A + triglyceride (1-16:1, 2-18:1, 3-18:0)  (lipid particle)
   Genes: DGA1 [YOR245C]
   Evidence: PMID 22345606

137. TAG lipase (1-16:1, 2-18:1, 3-18:0), lipid particle, EC 3.1.1.-, 3.1.1.3
   triglyceride (1-16:1, 2-18:1, 3-18:0) + H2O => H+ + stearate + diglyceride (1-16:1, 2-18:1)  (lipid particle)
   Genes: LDH1 [YBR204C] or TGL4 [YKR089C] or TGL3 [YMR313C] or TGL5 [YOR081C]
   Evidence: PMID 22345606

138. diacylglycerol acyltransferase (1-16:1, 2-18:1, 3-18:1), lipid particle, EC 2.3.1.20, 2.3.1.22
   oleoyl-CoA + diglyceride (1-16:1, 2-18:1) => coenzyme A + triglyceride (1-16:1, 2-18:1, 3-18:1)  (lipid particle)
   Genes: DGA1 [YOR245C]
   Evidence: PMID 22345606

139. TAG lipase (1-16:1, 2-18:1, 3-18:1), lipid particle, EC 3.1.1.-, 3.1.1.3
   triglyceride (1-16:1, 2-18:1, 3-18:1) + H2O => H+ + oleate + diglyceride (1-16:1, 2-18:1)  (lipid particle)
   Genes: LDH1 [YBR204C] or TGL4 [YKR089C] or TGL3 [YMR313C] or TGL5 [YOR081C]
   Evidence: PMID 22345606

140. DAG lipase (1-16:1, 2-18:1), lipid particle, EC 3.1.1.3
   diglyceride (1-16:1, 2-18:1) + H2O => H+ + oleate + 1-monoglyceride (16:1)  (lipid particle)
   Genes: TGL3 [YMR313C]
   Evidence: PMID 22345606

141. diacylglycerol acyltransferase (1-18:0, 2-16:1, 3-16:0), lipid particle, EC 2.3.1.20, 2.3.1.22
   palmitoyl-CoA + diglyceride (1-18:0, 2-16:1) => coenzyme A + triglyceride (1-18:0, 2-16:1, 3-16:0)  (lipid particle)
   Genes: DGA1 [YOR245C]
   Evidence: PMID 22345606

142. TAG lipase (1-18:0, 2-16:1, 3-16:0), lipid particle, EC 3.1.1.-, 3.1.1.3
   triglyceride (1-18:0, 2-16:1, 3-16:0) + H2O => H+ + palmitate + diglyceride (1-18:0, 2-16:1)  (lipid particle)
   Genes: LDH1 [YBR204C] or TGL4 [YKR089C] or TGL3 [YMR313C] or TGL5 [YOR081C]
   Evidence: PMID 22345606

143. diacylglycerol acyltransferase (1-18:0, 2-16:1, 3-16:1), lipid particle, EC 2.3.1.20, 2.3.1.22
   palmitoleoyl-CoA(4-) + diglyceride (1-18:0, 2-16:1) => coenzyme A + triglyceride (1-18:0, 2-16:1, 3-16:1)  (lipid particle)
   Genes: DGA1 [YOR245C]
   Evidence: PMID 22345606

144. TAG lipase (1-18:0, 2-16:1, 3-16:1), lipid particle, EC 3.1.1.-, 3.1.1.3
   triglyceride (1-18:0, 2-16:1, 3-16:1) + H2O => H+ + palmitoleate + diglyceride (1-18:0, 2-16:1)  (lipid particle)
   Genes: LDH1 [YBR204C] or TGL4 [YKR089C] or TGL3 [YMR313C] or TGL5 [YOR081C]
   Evidence: PMID 22345606

145. diacylglycerol acyltransferase (1-18:0, 2-16:1, 3-18:0), lipid particle, EC 2.3.1.20, 2.3.1.22
   stearoyl-CoA + diglyceride (1-18:0, 2-16:1) => coenzyme A + triglyceride (1-18:0, 2-16:1, 3-18:0)  (lipid particle)
   Genes: DGA1 [YOR245C]
   Evidence: PMID 22345606

146. TAG lipase (1-18:0, 2-16:1, 3-18:0), lipid particle, EC 3.1.1.-, 3.1.1.3
   triglyceride (1-18:0, 2-16:1, 3-18:0) + H2O => H+ + stearate + diglyceride (1-18:0, 2-16:1)  (lipid particle)
   Genes: LDH1 [YBR204C] or TGL4 [YKR089C] or TGL3 [YMR313C] or TGL5 [YOR081C]
   Evidence: PMID 22345606

147. diacylglycerol acyltransferase (1-18:0, 2-16:1, 3-18:1), lipid particle, EC 2.3.1.20, 2.3.1.22
   oleoyl-CoA + diglyceride (1-18:0, 2-16:1) => coenzyme A + triglyceride (1-18:0, 2-16:1, 3-18:1)  (lipid particle)
   Genes: DGA1 [YOR245C]
   Evidence: PMID 22345606

148. TAG lipase (1-18:0, 2-16:1, 3-18:1), lipid particle, EC 3.1.1.-, 3.1.1.3
   triglyceride (1-18:0, 2-16:1, 3-18:1) + H2O => H+ + oleate + diglyceride (1-18:0, 2-16:1)  (lipid particle)
   Genes: LDH1 [YBR204C] or TGL4 [YKR089C] or TGL3 [YMR313C] or TGL5 [YOR081C]
   Evidence: PMID 22345606

149. DAG lipase (1-18:0, 2-16:1), lipid particle, EC 3.1.1.3
   diglyceride (1-18:0, 2-16:1) + H2O => H+ + palmitoleate + 1-monoglyceride (18:0)  (lipid particle)
   Genes: TGL3 [YMR313C]
   Evidence: PMID 22345606

150. diacylglycerol acyltransferase (1-18:0, 2-18:1, 3-16:0), lipid particle, EC 2.3.1.20, 2.3.1.22
   palmitoyl-CoA + diglyceride (1-18:0, 2-18:1) => coenzyme A + triglyceride (1-18:0, 2-18:1, 3-16:0)  (lipid particle)
   Genes: DGA1 [YOR245C]
   Evidence: PMID 22345606

151. TAG lipase (1-18:0, 2-18:1, 3-16:0), lipid particle, EC 3.1.1.-, 3.1.1.3
   triglyceride (1-18:0, 2-18:1, 3-16:0) + H2O => H+ + palmitate + diglyceride (1-18:0, 2-18:1)  (lipid particle)
   Genes: LDH1 [YBR204C] or TGL4 [YKR089C] or TGL3 [YMR313C] or TGL5 [YOR081C]
   Evidence: PMID 22345606

152. diacylglycerol acyltransferase (1-18:0, 2-18:1, 3-16:1), lipid particle, EC 2.3.1.20, 2.3.1.22
   palmitoleoyl-CoA(4-) + diglyceride (1-18:0, 2-18:1) => coenzyme A + triglyceride (1-18:0, 2-18:1, 3-16:1)  (lipid particle)
   Genes: DGA1 [YOR245C]
   Evidence: PMID 22345606

153. TAG lipase (1-18:0, 2-18:1, 3-16:1), lipid particle, EC 3.1.1.-, 3.1.1.3
   triglyceride (1-18:0, 2-18:1, 3-16:1) + H2O => H+ + palmitoleate + diglyceride (1-18:0, 2-18:1)  (lipid particle)
   Genes: LDH1 [YBR204C] or TGL4 [YKR089C] or TGL3 [YMR313C] or TGL5 [YOR081C]
   Evidence: PMID 22345606

154. diacylglycerol acyltransferase (1-18:0, 2-18:1, 3-18:0), lipid particle, EC 2.3.1.20, 2.3.1.22
   stearoyl-CoA + diglyceride (1-18:0, 2-18:1) => coenzyme A + triglyceride (1-18:0, 2-18:1, 3-18:0)  (lipid particle)
   Genes: DGA1 [YOR245C]
   Evidence: PMID 22345606

155. TAG lipase (1-18:0, 2-18:1, 3-18:0), lipid particle, EC 3.1.1.-, 3.1.1.3
   triglyceride (1-18:0, 2-18:1, 3-18:0) + H2O => H+ + stearate + diglyceride (1-18:0, 2-18:1)  (lipid particle)
   Genes: LDH1 [YBR204C] or TGL4 [YKR089C] or TGL3 [YMR313C] or TGL5 [YOR081C]
   Evidence: PMID 22345606

156. diacylglycerol acyltransferase (1-18:0, 2-18:1, 3-18:1), lipid particle, EC 2.3.1.20, 2.3.1.22
   oleoyl-CoA + diglyceride (1-18:0, 2-18:1) => coenzyme A + triglyceride (1-18:0, 2-18:1, 3-18:1)  (lipid particle)
   Genes: DGA1 [YOR245C]
   Evidence: PMID 22345606

157. TAG lipase (1-18:0, 2-18:1, 3-18:1), lipid particle, EC 3.1.1.-, 3.1.1.3
   triglyceride (1-18:0, 2-18:1, 3-18:1) + H2O => H+ + oleate + diglyceride (1-18:0, 2-18:1)  (lipid particle)
   Genes: LDH1 [YBR204C] or TGL4 [YKR089C] or TGL3 [YMR313C] or TGL5 [YOR081C]
   Evidence: PMID 22345606

158. DAG lipase (1-18:0, 2-18:1), lipid particle, EC 3.1.1.3
   diglyceride (1-18:0, 2-18:1) + H2O => H+ + oleate + 1-monoglyceride (18:0)  (lipid particle)
   Genes: TGL3 [YMR313C]
   Evidence: PMID 22345606

159. diacylglycerol acyltransferase (1-18:1, 2-16:1, 3-16:0), lipid particle, EC 2.3.1.20, 2.3.1.22
   palmitoyl-CoA + diglyceride (1-18:1, 2-16:1) => coenzyme A + triglyceride (1-18:1, 2-16:1, 3-16:0)  (lipid particle)
   Genes: DGA1 [YOR245C]
   Evidence: PMID 22345606

160. TAG lipase (1-18:1, 2-16:1, 3-16:0), lipid particle, EC 3.1.1.-, 3.1.1.3
   triglyceride (1-18:1, 2-16:1, 3-16:0) + H2O => H+ + palmitate + diglyceride (1-18:1, 2-16:1)  (lipid particle)
   Genes: LDH1 [YBR204C] or TGL4 [YKR089C] or TGL3 [YMR313C] or TGL5 [YOR081C]
   Evidence: PMID 22345606

161. diacylglycerol acyltransferase (1-18:1, 2-16:1, 3-16:1), lipid particle, EC 2.3.1.20, 2.3.1.22
   palmitoleoyl-CoA(4-) + diglyceride (1-18:1, 2-16:1) => coenzyme A + triglyceride (1-18:1, 2-16:1, 3-16:1)  (lipid particle)
   Genes: DGA1 [YOR245C]
   Evidence: PMID 22345606

162. TAG lipase (1-18:1, 2-16:1, 3-16:1), lipid particle, EC 3.1.1.-, 3.1.1.3
   triglyceride (1-18:1, 2-16:1, 3-16:1) + H2O => H+ + palmitoleate + diglyceride (1-18:1, 2-16:1)  (lipid particle)
   Genes: LDH1 [YBR204C] or TGL4 [YKR089C] or TGL3 [YMR313C] or TGL5 [YOR081C]
   Evidence: PMID 22345606

163. diacylglycerol acyltransferase (1-18:1, 2-16:1, 3-18:0), lipid particle, EC 2.3.1.20, 2.3.1.22
   stearoyl-CoA + diglyceride (1-18:1, 2-16:1) => coenzyme A + triglyceride (1-18:1, 2-16:1, 3-18:0)  (lipid particle)
   Genes: DGA1 [YOR245C]
   Evidence: PMID 22345606

164. TAG lipase (1-18:1, 2-16:1, 3-18:0), lipid particle, EC 3.1.1.-, 3.1.1.3
   triglyceride (1-18:1, 2-16:1, 3-18:0) + H2O => H+ + stearate + diglyceride (1-18:1, 2-16:1)  (lipid particle)
   Genes: LDH1 [YBR204C] or TGL4 [YKR089C] or TGL3 [YMR313C] or TGL5 [YOR081C]
   Evidence: PMID 22345606

165. diacylglycerol acyltransferase (1-18:1, 2-16:1, 3-18:1), lipid particle, EC 2.3.1.20, 2.3.1.22
   oleoyl-CoA + diglyceride (1-18:1, 2-16:1) => coenzyme A + triglyceride (1-18:1, 2-16:1, 3-18:1)  (lipid particle)
   Genes: DGA1 [YOR245C]
   Evidence: PMID 22345606

166. TAG lipase (1-18:1, 2-16:1, 3-18:1), lipid particle, EC 3.1.1.-, 3.1.1.3
   triglyceride (1-18:1, 2-16:1, 3-18:1) + H2O => H+ + oleate + diglyceride (1-18:1, 2-16:1)  (lipid particle)
   Genes: LDH1 [YBR204C] or TGL4 [YKR089C] or TGL3 [YMR313C] or TGL5 [YOR081C]
   Evidence: PMID 22345606

167. DAG lipase (1-18:1, 2-16:1), lipid particle, EC 3.1.1.3
   diglyceride (1-18:1, 2-16:1) + H2O => H+ + palmitoleate + 1-monoglyceride (18:1)  (lipid particle)
   Genes: TGL3 [YMR313C]
   Evidence: PMID 22345606

168. diacylglycerol acyltransferase (1-18:1, 2-18:1, 3-16:0), lipid particle, EC 2.3.1.20, 2.3.1.22
   palmitoyl-CoA + diglyceride (1-18:1, 2-18:1) => coenzyme A + triglyceride (1-18:1, 2-18:1, 3-16:0)  (lipid particle)
   Genes: DGA1 [YOR245C]
   Evidence: PMID 22345606

169. TAG lipase (1-18:1, 2-18:1, 3-16:0), lipid particle, EC 3.1.1.-, 3.1.1.3
   triglyceride (1-18:1, 2-18:1, 3-16:0) + H2O => H+ + palmitate + diglyceride (1-18:1, 2-18:1)  (lipid particle)
   Genes: LDH1 [YBR204C] or TGL4 [YKR089C] or TGL3 [YMR313C] or TGL5 [YOR081C]
   Evidence: PMID 22345606

170. diacylglycerol acyltransferase (1-18:1, 2-18:1, 3-16:1), lipid particle, EC 2.3.1.20, 2.3.1.22
   palmitoleoyl-CoA(4-) + diglyceride (1-18:1, 2-18:1) => coenzyme A + triglyceride (1-18:1, 2-18:1, 3-16:1)  (lipid particle)
   Genes: DGA1 [YOR245C]
   Evidence: PMID 22345606

171. TAG lipase (1-18:1, 2-18:1, 3-16:1), lipid particle, EC 3.1.1.-, 3.1.1.3
   triglyceride (1-18:1, 2-18:1, 3-16:1) + H2O => H+ + palmitoleate + diglyceride (1-18:1, 2-18:1)  (lipid particle)
   Genes: LDH1 [YBR204C] or TGL4 [YKR089C] or TGL3 [YMR313C] or TGL5 [YOR081C]
   Evidence: PMID 22345606

172. diacylglycerol acyltransferase (1-18:1, 2-18:1, 3-18:0), lipid particle, EC 2.3.1.20, 2.3.1.22
   stearoyl-CoA + diglyceride (1-18:1, 2-18:1) => coenzyme A + triglyceride (1-18:1, 2-18:1, 3-18:0)  (lipid particle)
   Genes: DGA1 [YOR245C]
   Evidence: PMID 22345606

173. TAG lipase (1-18:1, 2-18:1, 3-18:0), lipid particle, EC 3.1.1.-, 3.1.1.3
   triglyceride (1-18:1, 2-18:1, 3-18:0) + H2O => H+ + stearate + diglyceride (1-18:1, 2-18:1)  (lipid particle)
   Genes: LDH1 [YBR204C] or TGL4 [YKR089C] or TGL3 [YMR313C] or TGL5 [YOR081C]
   Evidence: PMID 22345606

174. diacylglycerol acyltransferase (1-18:1, 2-18:1, 3-18:1), lipid particle, EC 2.3.1.20, 2.3.1.22
   oleoyl-CoA + diglyceride (1-18:1, 2-18:1) => coenzyme A + triglyceride (1-18:1, 2-18:1, 3-18:1)  (lipid particle)
   Genes: DGA1 [YOR245C]
   Evidence: PMID 22345606

175. TAG lipase (1-18:1, 2-18:1, 3-18:1), lipid particle, EC 3.1.1.-, 3.1.1.3
   triglyceride (1-18:1, 2-18:1, 3-18:1) + H2O => H+ + oleate + diglyceride (1-18:1, 2-18:1)  (lipid particle)
   Genes: LDH1 [YBR204C] or TGL4 [YKR089C] or TGL3 [YMR313C] or TGL5 [YOR081C]
   Evidence: PMID 22345606

176. DAG lipase (1-18:1, 2-18:1), lipid particle, EC 3.1.1.3
   diglyceride (1-18:1, 2-18:1) + H2O => H+ + oleate + 1-monoglyceride (18:1)  (lipid particle)
   Genes: TGL3 [YMR313C]
   Evidence: PMID 22345606